One carbon pool by folate in Yarrowia lipolytica
Subsystem of Genome-scale model of Yarrowia lipolytica W29 (yhong075-sketch/iyali26_gem), a genome-scale metabolic model of Yarrowia lipolytica. It holds 14 reactions and 10 genes.

reaction | equation | compartment | EC | gene rule | PMID
methylenetetrahydrofolate dehydrogenase (NAD) | NAD + 5,10-methylenetetrahydrofolate → H+_p+1 + NADH + 5,10-methenyl-THF | cytoplasm | 1.5.1.15 | YALI1_B15928g | -
5,10-methylenetetrahydrofolate reductase (NADPH) | H+_p+1 + NADPH + 5,10-methylenetetrahydrofolate → NADP(+)_C21H28N7O17P3 + 5-methyltetrahydrofolate | cytoplasm | 1.5.1.20 | YALI1_B19021g or COBRAProtein60 | -
methylenetetrahydrofolate dehydrogenase (NADP) | NADP(+)_C21H28N7O17P3 + 5,10-methylenetetrahydrofolate ⇌ NADPH + 5,10-methenyl-THF + 2 H+_p+1 | cytoplasm | 1.5.1.5, 3.5.4.9, 6.3.4.3 | COBRAProtein347 or YALI1_F38386g | -
5-formethyltetrahydrofolate cyclo-ligase | ATP + 5-formyltetrahydrofolic acid + H+_p+1 → phosphate + ADP + 5,10-methenyl-THF | cytoplasm | 6.3.3.2 | YALI1_D01489g | -
methenyltetrahydrofolate cyclohydrolase | H2O + 5,10-methenyl-THF ⇌ H+_p+1 + 10-formyl-THF | cytoplasm | 3.5.4.9, 1.5.1.5, 6.3.4.3 | COBRAProtein347 or YALI1_F38386g | -
dihydrofolate:NADP+ oxidoreductase | NADP(+)_C21H28N7O17P3 + dihydrofolic acid + 5 H+_p+1 → NADPH + THF | cytoplasm | 1.5.1.3 | YALI1_C17947g | - Closed in the default model.
formate-tetrahydrofolate ligase | formate + ATP + THF → phosphate + ADP + 10-formyl-THF + 2 H+_p+1 | cytoplasm | 6.3.4.3, 1.5.1.5, 3.5.4.9 | COBRAProtein347 or YALI1_F38386g | -
empty | H2O + 5,10-methenyl-THF + 5-phospho-ribosyl-glycineamide → 5'-phosphoribosyl-N-formylglycineamide + THF | cytoplasm | 2.1.2.2 | YALI1_D03865g | -
methylenetetrahydrofolate dehydrogenase (NADP) | 5,10-methylenetetrahydrofolate + NADP(+)_C21H28N7O17P3 ⇌ NADPH + 5,10-methenyl-THF + 2 H+_p+1 | mitochondria | 1.5.1.5, 3.5.4.9, 6.3.4.3 | COBRAProtein347 or YALI1_F38386g | -
methenyltetrahydrifikate cyclohydrolase | H2O + 5,10-methenyl-THF ⇌ H+_p+1 + 10-formyl-THF | mitochondria | 3.5.4.9, 1.5.1.5, 6.3.4.3 | COBRAProtein347 or YALI1_F38386g | -
dihydrofolate:NADP+ oxidoreductase | NADP(+)_C21H28N7O17P3 + dihydrofolic acid + 5 H+_p+1 → THF + NADPH | mitochondria | 1.5.1.3 | YALI1_C17947g | - Closed in the default model.
formate-tetrahydrofolate ligase | ATP + THF + formate → phosphate + ADP + 10-formyl-THF + 2 H+_p+1 | mitochondria | 6.3.4.3, 1.5.1.5, 3.5.4.9 | COBRAProtein347 or YALI1_F38386g | -
methionyl-tRNA formyltransferase | 10-formyl-THF + Met-tRNA(Met) → H+_p+1 + THF + fMet-tRNA(fMet) | mitochondria | 2.1.2.9 | YALI1_F10110g | -
tetrahydrofolate aminomethyltransferase | H2O + 5,10-methenyl-THF → H+_p+1 + 5-formyltetrahydrofolic acid | mitochondria | 2.1.2.10 | YALI1_F04082g | -

Genes: YALI1_B19021g, COBRAProtein60, YALI1_D01489g, COBRAProtein347, YALI1_F38386g, YALI1_F10110g, YALI1_B15928g, YALI1_F04082g, YALI1_D03865g, YALI1_C17947g